Biosynthesis of unsaturated fatty acids in Listeria monocytogenes serovar 1/2a (strain ATCC BAA-679 / EGD-e)
Subsystem of Path2Models BMID000000141576, a genome-scale metabolic model of Listeria monocytogenes serovar 1/2a (strain ATCC BAA-679 / EGD-e). It holds 5 reactions and 6 genes.
The model assigns no subsystems; reactions are grouped by the KEGG pathway of their KEGG reaction, so a group may be only a fragment of its pathway. Arrows are two-way because the pipeline did not curate directions.

1. R07765, EC 1.3.1.93
   H(+) + NADH(2-) + (2E)-Octadecenoyl-[acp] <=> Octadecanoyl-[acyl-carrier protein] + NAD(+)  (intracellular)
   Genes: lmo0970 or lmo0814
   KEGG R07765

2. R07764, EC 4.2.1.134
   H2O + (2E)-Octadecenoyl-[acp] <=> 3-Hydroxyoctadecanoyl-[acp]  (intracellular)
   Genes: fabZ
   KEGG R07764

3. R07763, EC 1.1.1.100
   H(+) + 3-Oxostearoyl-[acp] + NADPH <=> 3-Hydroxyoctadecanoyl-[acp] + NADP(+)  (intracellular)
   Genes: lmo1394 or fabG or fabG
   KEGG R07763

4. R07759, EC 1.1.1.-, 1.1.1.211, 1.1.1.330
   H(+) + 3-oxooctadecanoyl-CoA(4-) + NADPH <=> 3-hydroxyoctadecanoyl-CoA(4-) + NADP(+)  (intracellular)
   Genes: lmo1394 or fabG or fabG
   KEGG R07759

5. R07762, EC 2.3.1.179, 2.3.1.199, 2.3.1.41
   CO(2) + 3-Oxostearoyl-[acp] + holo-[acyl-carrier protein] <=> carboxyacetyl-[acyl-carrier protein] + palmitoyl-[acyl-carrier protein]  (intracellular)
   Genes: lmo2201
   KEGG R07762